AGORA2 Bacteroides caccae CL03T12C61: Urea cycle
Organism: Bacteroides caccae CL03T12C61
11 reactions and 13 genes.

1. N-acetylglutamate synthase (ACGS), EC 2.3.1.1
   Acetyl-CoA + L-glutamate → N-acetyl-L-glutamate(2-) + Coenzyme A + proton  (cytosol)
   Genes: 997873.3.3584.peg

2. Acetylornithine deacetylase, reversible (ACODAr), EC 3.5.1.14, 3.5.1.16
   N(2)-acetyl-L-ornithine + Water ⇌ Acetate + Ornithine  (cytosol)
   Genes: 997873.3.3587_8.peg

3. L Citrulline N5 carbamoyldihydrolase (CITRH)
   L-citrulline + Water + 2 proton ⇌ Carbon dioxide + Ammonium + Ornithine  (cytosol)
   Genes: INE72_RS22450 [WP_005682730.1] or HMPREF1061_RS01940

4. Glycine Amidinotransferase, Cytosolic (GLYAMDTRc), EC 2.1.4.1
   L-arginine + Glycine ⇌ guanidinoacetic acid + Ornithine  (cytosol)
   Genes: HMPREF1061_RS09040

5. ornithine carbamoyltransferase (OCBT), EC 2.1.3.3
   Carbamoyl phosphate + Ornithine ⇌ L-citrulline + proton + hydrogenphosphate  (cytosol)
   Genes: 997873.3.3610_22.peg

6. Ornithine Decarboxylase (ORNDC), EC 4.1.1.17
   proton + Ornithine → Carbon dioxide + Putrescine  (cytosol)
   Genes: HMPREF1061_RS10345 or HMPREF1061_RS13135 or lysA [WP_005681376.1]

7. Spermidine Synthase (SPMS), EC 2.5.1.16
   S-Adenosylmethioninamine + Putrescine → 5-Methylthioadenosine + proton + Spermidine  (cytosol)

8. N-acetyl-g-glutamyl-phosphate reductase (AGPR), EC 1.2.1.38
   2-acetamido-5-oxopentanoate + Nicotinamide adenine dinucleotide phosphate + hydrogenphosphate ⇌ N-acetyl-L-gamma-glutamyl phosphate(3-) + proton + Nicotinamide adenine dinucleotide phosphate - reduced  (cytosol)
   Genes: 997873.3.3878_5.peg

9. Arginase (ARGN), EC 3.5.3.1
   L-arginine + Water → Ornithine + Urea  (cytosol)
   Genes: INE72_RS10275 [WP_005680131.1] or HMPREF1061_RS19095

10. L-Glutamate 5-Semialdehyde Dehydratase (Spontaneous) (G5SADs)
   L-Glutamate 5-semialdehyde → 1-Pyrroline-5-carboxylate + Water + proton  (cytosol)

11. 2-Oxoglutaramate Amidohydrolase (r0085), EC 3.5.1.111, 3.5.1.3
   2-oxoglutaramate + Water → 2-Oxoglutarate + Ammonium  (cytosol)
   Genes: HMPREF1061_RS20470

Genes: 997873.3.3584.peg, 997873.3.3587_8.peg, 997873.3.3878_5.peg, INE72_RS10275, HMPREF1061_RS19095, INE72_RS22450, HMPREF1061_RS01940, HMPREF1061_RS09040, 997873.3.3610_22.peg, HMPREF1061_RS10345, HMPREF1061_RS13135, lysA, HMPREF1061_RS20470